2775506928_genes (wtscott31/megasphaera-mjr8396c-gem): purine deoxyribonucleosides salvage
Organism: an organism or community that the file does not name
3 reactions and 3 genes.

- H+ + ATP + dAMP <=> ADP + dADP in the cytosol. ATP:dAMP phosphotransferase (EC 2.7.4.3), encoded by 2776381307.
- H+ + ATP + dGMP <=> ADP + dGDP in the cytosol. ATP:(d)GMP phosphotransferase (EC 2.7.4.8), encoded by 2776383150.
- ATP + Deoxynucleoside phosphate <=> ADP + Deoxynucleoside diphosphate in the cytosol. ATP:deoxynucleoside-phosphate phosphotransferase (EC 2.7.4.25, 2.7.4.14, 2.7.4.13), encoded by 2776382369.

Genes: 2776381307, 2776383150, 2776382369